One subsystem of faecalibacterium_taiwanense (brovolia/bacmodel), a genome-scale metabolic model of Faecalibacterium taiwanense: 3 reactions and 3 genes.

1. 2-dehydro-3-deoxy-D-galactonate-6-phosphate D-glyceraldehyde-3-phosphate-lyase (pyruvate-forming), EC 4.1.2.55, 4.1.2.14
   2-Dehydro-3-deoxy-D-galactonate 6-phosphate <=> Pyruvate + Glyceraldehyde3-phosphate  (cytosol)

2. 2-dehydro-3-deoxy-D-gluconate-6-phosphate D-glyceraldehyde-3-phosphate-lyase, EC 4.1.2.55, 4.1.2.14
   2-Keto-3-deoxy-6-phosphogluconate <=> Pyruvate + Glyceraldehyde3-phosphate  (cytosol)

3. D-4-Hydroxy-2-oxoglutarate glyoxylate-lyase, EC 4.1.1.112
   (2R)-2-hydroxy-4-oxopentanedioate <=> Pyruvate + Glyoxalate  (cytosol)
   Genes: scaffold2_size492260_151 or scaffold2_size492260_327 or scaffold3_size318724_37

Genes: scaffold2_size492260_151, scaffold2_size492260_327, scaffold3_size318724_37

Subsystem: D-glucosaminate degradation